Heme synthesis in Escherichia coli BCE001 MS16
Subsystem of AGORA2 Escherichia coli BCE001 MS16, a genome-scale metabolic model of Escherichia coli BCE001 MS16, version 2.01. It holds 9 reactions and 11 genes.

1. Ferrochelatase, Cytosol
   Fe2+ + Protoporphyrin -> 2 H+ + Protoheme  (cytosol)
   Genes: ECBCE001MS16_RS01680
   MetaNetX MNXR70157

2. Heme O synthase, EC 2.5.1.-
   Farnesyl diphosphate + H2O + Protoheme -> Heme O + Diphosphate  (cytosol)
   Genes: ECBCE001MS16_RS01440
   MetaNetX MNXR83103

3. glutamate-1-semialdehyde aminotransferase, EC 5.4.3.8
   L-Glutamate 1-semialdehyde <-> 5-Amino-4-oxopentanoate  (cytosol)
   Genes: ECBCE001MS16_RS00185
   MetaNetX MNXR2422

4. Porphobilinogen Synthase, EC 4.2.1.24
   2 5-Amino-4-oxopentanoate -> 2 H2O + H+ + Porphobilinogen  (cytosol)
   Genes: ECBCE001MS16_RS01115 or WP_000443999.1
   Rhea 24067; KEGG R00036; MetaNetX MNXR103095

5. Hydroxymethylbilane Synthase, EC 2.5.1.61, 4.3.1.8
   H2O + 4 Porphobilinogen -> Hydroxymethylbilane + 4 Ammonium  (cytosol)
   Genes: ECBCE001MS16_RS21310
   Rhea 13188; KEGG R00084; MetaNetX MNXR100658

6. Uroporphyrinogen-Iii Synthase, EC 4.2.1.75
   Hydroxymethylbilane -> H2O + Uroporphyrinogen III  (cytosol)
   Genes: ECBCE001MS16_RS21305 or (ECBCE001MS16_RS00960 or WP_001275861.1)
   KEGG R03165; MetaNetX MNXR105139

7. Uroporphyrinogen Decarboxylase (Uroporphyrinogen Iii), EC 4.1.1.37
   4 H+ + Uroporphyrinogen III -> 4 CO2 + Coproporphyrinogen III  (cytosol)
   Genes: ECBCE001MS16_RS18245
   KEGG R03197; MetaNetX MNXR105140

8. Coproporphyrinogen Oxidase (O2 Required), EC 1.3.3.3
   Coproporphyrinogen III + 2 H+ + O2 -> 2 CO2 + 2 H2O + Protoporphyrinogen IX  (cytosol)
   Genes: ECBCE001MS16_RS12975
   Rhea 18260; KEGG R03220; MetaNetX MNXR96880

9. uroporphyrinogen decarboxylase (uroporphyrinogen I), EC 4.1.1.37
   UroporphyrinogenI + 4 H+ -> 4 CO2 + Coproporphyrinogen I  (cytosol)
   Genes: ECBCE001MS16_RS18245
   MetaNetX MNXR5289